AGORA2 Brachyspira pilosicoli B2904: Citric acid cycle
Organism: Brachyspira pilosicoli B2904
9 reactions and 8 genes.

reaction | equation | compartment | EC | gene rule | PMID
ACONTa: aconitase (half-reaction A, Citrate hydro-lyase) | Citrate <-> cis-Aconitate + H2O | cytosol | 4.2.1.3 | unknown gene and g.24488.CDS.1819 | -
ACONTb: aconitase (half-reaction B, Isocitrate hydro-lyase) | cis-Aconitate + H2O <-> Isocitrate | cytosol | 4.2.1.3 | unknown gene and g.24488.CDS.1819 | -
ICDHy: Isocitrate Dehydrogenase (NADP) | Isocitrate + NADP+ -> 2-Oxoglutarate + CO2 + NADPH | cytosol | 1.1.1.42 | 1133568.3.1032_7.peg | -
FRD3: fumarate reductase | 2-Demethylmenaquinol 8 + Fumarate -> 2-Demethylmenaquinone 8 + Succinate | cytosol | 1.3.99.1 | - | -
FUM: Fumarase | Fumarate + H2O <-> L-malate | cytosol | 4.2.1.2 | 1133568.3.51.peg or 1133568.3.52.peg | -
OAASr: Oxaloacetate synthase, reversible | Citrate + CoA + H+ <-> Acetyl-CoA + H2O + Oxaloacetate | cytosol | 2.3.3.1, 2.3.3.3, 4.1.3.7 | 1133568.3.1033.peg | -
OAACLi: ITP oxaloacetate carboxy lyase adding ITP phosphoenolpyruvate forming, irreversible | ITP(3-) + Oxaloacetate -> CO2 + IDP(3-) + Phosphoenolpyruvate | cytosol | - | g.24488.CDS.2332 | -
OOR2: 2-oxoglutarate synthase (irreversible) | CO2 + Reduced ferredoxin + Succinyl-CoA -> 2-Oxoglutarate + CoA + Oxidized ferredoxin + H+ | cytosol | - | 1133568.3.2460_14.peg | -
PC: pyruvate carboxylase | ATP + Bicarbonate + Pyruvate -> ADP + H+ + Oxaloacetate + phosphate | cytosol | 6.4.1.1 | g.24488.CDS.1324 | -

Genes: g.24488.CDS.1819, 1133568.3.51.peg, 1133568.3.52.peg, 1133568.3.1032_7.peg, g.24488.CDS.2332, 1133568.3.1033.peg, 1133568.3.2460_14.peg, g.24488.CDS.1324